tRNA charging in an organism or community that the file does not name
Subsystem of output_orthofinder_from_HS (PaulineGHG/aucomana), a genome-scale metabolic model of an organism or community that the file does not name. It holds 20 reactions and 23 genes.

reaction | equation | compartment | EC | gene rule | PMID
arginyl-tRNA synthetase | a tRNAArg + L-arginine + ATP → an L-arginyl-[tRNAArg] + diphosphate + AMP | cytosol | - | c2291 | -
asparagine tRNA synthetase | tRNAAsn + ATP + L-asparagine → an L-asparaginyl-[tRNAAsn] + diphosphate + AMP | cytosol | - | c1072 | -
aspartyl-tRNA synthetase | ATP + tRNAasp + L-aspartate → an L-aspartyl-[tRNAasp] + diphosphate + AMP | cytosol | - | c2280 | -
cysteinyl tRNA synthetase | a tRNACys + ATP + L-cysteine → an L-cysteinyl-[tRNACys] + diphosphate + AMP | cytosol | - | c0642 | -
glutamyl-tRNA synthetase | ATP + a tRNAglu + L-glutamate → an L-glutamyl-[tRNAGlu] + diphosphate + AMP | cytosol | - | c2936 | -
glutaminyl-tRNA synthetase | a tRNAGln + ATP + L-glutamine → an L-glutaminyl-[tRNAGln] + diphosphate + AMP | cytosol | - | c0766 | -
glycyl-tRNA synthetase | a tRNAGly + glycine + ATP → a glycyl-[tRNAGly] + diphosphate + AMP | cytosol | - | (c4378) or (c4379) | -
histidyl-tRNA synthetase | a tRNAHis + ATP + L-histidine → an L-histidyl-[tRNAHis] + diphosphate + AMP | cytosol | - | c3036 | -
isoleucyl-tRNA synthetase | a tRNAIle + L-isoleucine + ATP → an L-isoleucyl-[tRNAIle] + diphosphate + AMP | cytosol | - | c0030 | -
leucyl-tRNA synthetase | a tRNALeu + ATP + L-leucine → an L-leucyl-[tRNALeu] + diphosphate + AMP | cytosol | - | c0733 | -
lysyl-tRNA synthetase | L-lysine + ATP + a tRNALys → AMP + an L-lysyl-[tRNALys] + diphosphate | cytosol | - | (c5243) or (c5138) or (c3469) | -
putative methionyl-tRNA synthetase, beta subunit | elongator tRNAMet + ATP + L-methionine → an L-methionyl-[elongator tRNAMet] + diphosphate + AMP | cytosol | - | (c2642) or (c3830) | -
phenylalanyl-tRNA synthetase | ATP + a tRNAPhe + L-phenylalanine → an L-phenylalanyl-[tRNAPhe] + diphosphate + AMP | cytosol | - | c2112 | -
prolyl-tRNA synthetase | a tRNAPro + L-proline + ATP → an L-prolyl-[tRNAPro] + diphosphate + AMP | cytosol | - | c0235 | -
putative methionyl-tRNA synthetase, beta subunit | initiator tRNAMet + L-methionine + ATP → an L-methionyl-[initiator tRNAMet] + diphosphate + AMP | cytosol | - | (c2642) or (c3830) | -
seryl-tRNA synthetase | a tRNAser + L-serine + ATP → an L-seryl-[tRNAser] + diphosphate + AMP | cytosol | - | c1030 | -
threonyl-tRNA synthetase | a tRNAThr + L-threonine + ATP → an L-threonyl-[tRNAThr] + diphosphate + AMP | cytosol | - | c2116 | -
tryptophanyl-tRNA synthetase | a tRNATrp + ATP + L-tryptophan → AMP + diphosphate + an L-tryptophanyl-[tRNATrp] | cytosol | - | c4154 | -
tyrosyl-tRNA synthetase | a tRNATyr + L-tyrosine + ATP → an L-tyrosyl-[tRNATyr] + diphosphate + AMP | cytosol | - | c2029 | -
valyl-tRNA synthetase | a tRNAVal + L-valine + ATP → an L-valyl-[tRNAVal] + diphosphate + AMP | cytosol | - | c5358 | -

Genes: c2291, c1072, c2280, c0642, c2936, c0766, c4378, c4379, c3036, c0030, c0733, c5243, c5138, c3469, c2642, c3830, c2112, c0235, c1030, c2116, c4154, c2029, c5358